1235798.0 (lanl/friendlyNets): Starch and sucrose metabolism
Organism: Dorea sp. 5-2
9 reactions and 16 genes.
The model file names no subsystems; reactions are grouped by the subsystem or pathway that their identifiers have in BiGG, VMH, KEGG or MetaCyc, so a group may be only a fragment of its pathway.

1. maltose glucohydrolase (rxn00022_c0), EC 3.2.1.20
   Maltose + H2O → 2 D-Glucose  (cytosol)
   Genes: EOS81536.1

2. Amylomaltase (maltotetraose) (rxn08127_c0), EC 2.4.1.25, 2.4.1.8, 3.2.1.20
   Maltose + Maltotetraose ⇌ D-Glucose + Maltopentaose  (cytosol)
   Genes: EOS73037.1 or EOS78783.1

3. Maltose:phosphate 1-beta-D-glucosyltransferase (rxn01132_c0), EC 2.4.1.8
   Phosphate + Maltose ⇌ beta-D-Glucose 1-phosphate + D-Glucose  (cytosol)
   Genes: EOS69927.1 or EOS81534.1 or EOS73801.1

4. Amylomaltase (maltopentaose) (rxn08128_c0), EC 2.4.1.25, 2.4.1.8, 3.2.1.20
   Maltose + Maltopentaose ⇌ Maltohexaose + D-Glucose  (cytosol)
   Genes: EOS73037.1 or EOS78783.1

5. Amylomaltase (maltotriose) (rxn08126_c0), EC 2.4.1.25, 2.4.1.8, 3.2.1.20
   Maltose + Amylotriose ⇌ D-Glucose + Maltotetraose  (cytosol)
   Genes: EOS73037.1 or EOS78783.1

6. cellobiose:phosphate alpha-D-glucosyltransferase (rxn00698_c0), EC 2.4.1.20
   Phosphate + CELB ⇌ D-Glucose + Glucose-1-phosphate  (cytosol)
   Genes: EOS79462.1

7. ATP:alpha-D-glucose-1-phosphate adenylyltransferase (rxn00695_c0), EC 2.7.7.27
   ATP + Glucose-1-phosphate → ADPglucose + PPi  (cytosol)
   Genes: (EOS74583.1 or EOS81336.1 or EOS74584.1) and EOS81335.1

8. CTP:alpha-D-glucose-1-phosphate cytidylyltransferase (rxn00702_c0), EC 2.7.7.33
   CTP + Glucose-1-phosphate → PPi + CDP-glucose  (cytosol)
   Genes: EOS80262.1

9. cellobiose glucohydrolase (rxn00222_c0), EC 3.2.1.21, 3.2.1.74
   CELB + H2O → 2 D-Glucose  (cytosol)
   Genes: EOS79466.1 or EOS80803.1 or EOS81862.1 or EOS80339.1

Genes: EOS81536.1, EOS73037.1, EOS78783.1, EOS74583.1, EOS81336.1, EOS74584.1, EOS81335.1, EOS69927.1, EOS81534.1, EOS73801.1, EOS80262.1, EOS79466.1, EOS80803.1, EOS81862.1, EOS80339.1, EOS79462.1